A KEGG organism pathway
Organism: Plantactinospora sp. BC1 (Prokaryotes > Bacteria > Actinomycetota > Plantactinospora)
Projected from a reference pathway through KEGG orthologs, so not all of it need apply to this organism.

Reaction sequence 1
1) Acetyl-CoA <=> Acetyl phosphate. Acetyl-CoA + Orthophosphate <=> CoA + Acetyl phosphate (R00230, EC 2.3.1.8). Catalysed by phosphate acetyltransferase: C6361_34250.
2) Acetyl phosphate <=> Acetate. ATP + Acetate <=> ADP + Acetyl phosphate (R00315, EC 2.7.2.1). Catalysed by acetate kinase: C6361_04970, C6361_34255.

Further reactions
  L-Glutamate => 2-Oxoglutarate. L-Glutamate + NAD+ + H2O <=> 2-Oxoglutarate + Ammonia + NADH + H+ (R00243, EC 1.4.1.2). Catalysed by glutamate dehydrogenase: C6361_21035.
  Taurine => 5-L-Glutamyl-taurine. (5-L-Glutamyl)-peptide + Taurine <=> Peptide + 5-L-Glutamyl-taurine (R01687, EC 2.3.2.2). Catalysed by gamma-glutamyltranspeptidase / glutathione hydrolase: ggt (C6361_04100), C6361_10065.
  L-Alanine <=> Pyruvate. L-Alanine + NAD+ + H2O <=> Pyruvate + Ammonia + NADH + H+ (R00396, EC 1.4.1.1). Catalysed by alanine dehydrogenase: ald (C6361_35980).

The pathway described above: Taurine and hypotaurine metabolism - Plantactinospora sp. BC1
KEGG pathway plab00430
Class: Metabolism > Metabolism of other amino acids

Modules complete in this genome
  Phosphate acetyltransferase-acetate kinase pathway, acetyl-CoA => acetate (M00579)
